Terpenoid backbone biosynthesis in an organism or community that the file does not name
Subsystem of Automatically generated model for Zebrafish-Skin-dko - Zebrafish-Skin-dko (SimonLammmm/ad-pd-retinoid), a genome-scale metabolic model of an organism or community that the file does not name. It holds 4 reactions.
The model file names no subsystems; reactions are grouped by the subsystem or pathway that their identifiers have in BiGG, VMH, KEGG or MetaCyc, so a group may be only a fragment of its pathway.

1. ATP:(R)-5-diphosphomevalonate carboxy-lyase (adding ATP; isopentenyl-diphosphate-forming); [peroxisome] (DPMVDp), EC 4.1.1.33
   ATP + R 5-Diphosphomevalonate C6H10O10P2 → ADP + Phosphate + CO2 + Isopentenyl diphosphate  (peroxisomal matrix)
   KEGG R01121

2. Isopentenyl-diphosphate delta3-delta2-isomerase [peroxisome] (IPDDIp), EC 5.3.3.2
   Isopentenyl diphosphate ⇌ Dimethylallyl diphosphate  (peroxisomal matrix)
   KEGG R01123

3. Dimethylallyl-diphosphate:isopentenyl-diphosphate dimethylallyltranstransferase [peroxisome] (DMATTp), EC 2.5.1.1
   Isopentenyl diphosphate + Dimethylallyl diphosphate → Diphosphate + Geranyl diphosphate  (peroxisomal matrix)
   KEGG R01658

4. Geranyl-diphosphate:isopentenyl-diphosphate geranyltrans-transferase [peroxisome] (GRTTp), EC 2.5.1.1
   Isopentenyl diphosphate [peroxisomal matrix] + Geranyl diphosphate [peroxisomal matrix] → Diphosphate [peroxisomal matrix] + Farnesyl diphosphate [membrane]
   KEGG R02003